KBase model GCF_000803645.1: Valine, leucine and isoleucine degradation
Organism: Sphingopyxis fribergensis
26 reactions and 36 genes.
The model file names no subsystems; reactions are grouped by the subsystem or pathway that their identifiers have in BiGG, VMH, KEGG or MetaCyc, so a group may be only a fragment of its pathway.

1. Propanoyl-CoA:carbon-dioxide ligase (ADP-forming), EC 6.4.1.3
   ATP + Propionyl-CoA + H2CO3 -> ADP + Phosphate + H+ + D-methylmalonyl-CoA  (cytosol)
   Genes: SKP52_RS08760 or SKP52_RS08780

2. Methylmalonyl-CoA epimerase, EC 5.1.99.1
   L-methylmalonyl-CoA <-> D-methylmalonyl-CoA  (cytosol)
   Genes: SKP52_RS08775

3. (2S,3S)-3-hydroxy-2-methylbutanoyl-CoA:NAD+ oxidoreductase, EC 1.1.1.178, 1.1.1.35
   NAD + 2-methyl-3-hydroxy-butyryl-CoA <-> NADH + H+ + 2-Methylacetoacetyl-CoA  (cytosol)
   Genes: SKP52_RS01085 and SKP52_RS19195 and SKP52_RS19090 and SKP52_RS01035 and SKP52_RS22040

4. acetyl-CoA:propanoyl-CoA 2-C-acetyltransferase, EC 2.3.1.16, 2.3.1.9
   Acetyl-CoA + Propionyl-CoA <-> CoA + 2-Methylacetoacetyl-CoA  (cytosol)
   Genes: SKP52_RS08640 and SKP52_RS10995 and SKP52_RS03030 and SKP52_RS12620 and SKP52_RS02100

5. 2-methylpropanoyl-CoA:enzyme N6-(dihydrolipoyl)lysine S-(2-methylpropanoyl)transferase, EC 2.3.1.168
   Dihydrolipoamide + Isobutyryl-CoA <-> CoA + S-(2-Methylpropionyl)-dihydrolipoamide  (cytosol)
   Genes: SKP52_RS08215

6. rxn07431, EC 1.2.4.4
   Lipoamide + 2-Methyl-1-hydroxypropyl-TPP <-> TPP + S-(2-Methylpropionyl)-dihydrolipoamide  (cytosol)
   Genes: SKP52_RS08205 and SKP52_RS21205 and SKP52_RS08210

7. rxn07434, EC 1.2.4.4
   TPP + H+ + 3MOP -> CO2 + 2-Methyl-1-hydroxybutyl-TPP  (cytosol)
   Genes: SKP52_RS08205 and SKP52_RS21205 and SKP52_RS08210

8. rxn07435, EC 1.2.4.4
   Lipoamide + 2-Methyl-1-hydroxybutyl-TPP <-> TPP + S-(2-Methylbutanoyl)-dihydrolipoamide-E  (cytosol)
   Genes: SKP52_RS08205 and SKP52_RS21205 and SKP52_RS08210

9. rxn07433, EC 1.2.4.4
   Lipoamide + 3-Methyl-1-hydroxybutyl-TPP <-> TPP + S-(3-Methylbutanoyl)-dihydrolipoamide-E  (cytosol)
   Genes: SKP52_RS08205 and SKP52_RS21205 and SKP52_RS08210

10. rxn07430, EC 1.2.4.4
   TPP + H+ + 3-Methyl-2-oxobutanoate -> CO2 + 2-Methyl-1-hydroxypropyl-TPP  (cytosol)
   Genes: SKP52_RS08205 and SKP52_RS21205 and SKP52_RS08210

11. rxn07432, EC 1.2.4.4
   TPP + H+ + 4MOP -> CO2 + 3-Methyl-1-hydroxybutyl-TPP  (cytosol)
   Genes: SKP52_RS08205 and SKP52_RS21205 and SKP52_RS08210

12. 3-methylbutanoyl-CoA:enzyme N6-(dihydrolipoyl)lysine S-(3-methylbutanoyl)transferase, EC 2.3.1.168
   Dihydrolipoamide + Isovaleryl-CoA <-> CoA + S-(3-Methylbutanoyl)-dihydrolipoamide-E  (cytosol)
   Genes: SKP52_RS08215

13. (S)-2-methylbutanoyl-CoA:enzyme N6-(dihydrolipoyl)lysine S-(2-methylbutanoyl)transferase, EC 2.3.1.168
   Dihydrolipoamide + 2-Methylbutyryl-CoA <-> CoA + S-(2-Methylbutanoyl)-dihydrolipoamide-E  (cytosol)
   Genes: SKP52_RS08215

14. L-Isoleucine:2-oxoglutarate aminotransferase, EC 2.6.1.42
   2-Oxoglutarate + L-Isoleucine <-> L-Glutamate + 3MOP  (cytosol)
   Genes: SKP52_RS03730

15. L-Valine:2-oxoglutarate aminotransferase, EC 2.6.1.42, 2.6.1.6
   2-Oxoglutarate + L-Valine <-> L-Glutamate + 3-Methyl-2-oxobutanoate  (cytosol)
   Genes: SKP52_RS03730

16. L-Leucine:2-oxoglutarate aminotransferase, EC 2.6.1.42, 2.6.1.6, 2.6.1.67
   2-Oxoglutarate + L-Leucine <-> L-Glutamate + 4MOP  (cytosol)
   Genes: SKP52_RS03730

17. L-leucine:NAD+ oxidoreductase(deaminating), EC 1.4.1.9
   H2O + NAD + L-Leucine <-> NADH + NH3 + H+ + 4MOP  (cytosol)
   Genes: SKP52_RS12170 and SKP52_RS15225

18. L-Valine:NAD+ oxidoreductase(deaminating), EC 1.4.1.-, 1.4.1.23, 1.4.1.9
   H2O + NAD + L-Valine <-> NADH + NH3 + H+ + 3-Methyl-2-oxobutanoate  (cytosol)
   Genes: SKP52_RS12170 and SKP52_RS15225

19. (S)-3-Hydroxyisobutyryl-CoA hydro-lyase, EC 4.2.1.17
   H2O + Methacrylyl-CoA <-> (S)-3-Hydroxyisobutyryl-CoA  (cytosol)
   Genes: SKP52_RS03955 and SKP52_RS16055 and SKP52_RS01035 and SKP52_RS11190 and SKP52_RS07240 and SKP52_RS00795 and SKP52_RS08660 and SKP52_RS02275 and SKP52_RS16830 and SKP52_RS19195

20. (S)-3-Hydroxyisobutyryl-CoA hydrolase, EC 3.1.2.4
   H2O + (S)-3-Hydroxyisobutyryl-CoA -> CoA + H+ + 3-Hydroxyisobutyrate  (cytosol)
   Genes: SKP52_RS19220

21. (2S,3S)-3-Hydroxy-2-methylbutanoyl-CoA hydro-liase, EC 4.2.1.17
   2-methyl-3-hydroxy-butyryl-CoA <-> H2O + Tiglyl-CoA  (cytosol)
   Genes: SKP52_RS03955 and SKP52_RS16055 and SKP52_RS11190 and SKP52_RS01035 and SKP52_RS07240 and SKP52_RS00795 and SKP52_RS08660 and SKP52_RS02275 and SKP52_RS16830 and SKP52_RS19195

22. Branched-chain acyl-CoA dehydrogenase, EC 1.3.99.12
   FADH2 + Tiglyl-CoA -> FAD + H+ + 2-Methylbutyryl-CoA  (cytosol)
   Genes: SKP52_RS19225

23. 3-Methylbutanoyl-CoA:(acceptor) 2,3-oxidoreductase, EC 1.3.8.4, 1.3.99.10, 1.3.99.3
   FADH2 + Dimethylacryloyl-CoA -> FAD + H+ + Isovaleryl-CoA  (cytosol)
   Genes: SKP52_RS10085

24. L-Alanine:3-oxopropanoate aminotransferase, EC 2.6.1.18
   L-Alanine + 3-Oxo-2-methylpropanoate <-> Pyruvate + L-3-Amino-isobutyrate  (cytosol)
   Genes: SKP52_RS09410 and SKP52_RS09360

25. (R)-Methylmalonyl-CoA CoA-carbonylmutase, EC 5.4.99.2
   L-methylmalonyl-CoA <-> Succinyl-CoA  (cytosol)
   Genes: SKP52_RS08770

26. 3-Methylcrotonoyl-CoA:carbon-dioxide ligase (ADP-forming), EC 6.4.1.4
   ATP + H2CO3 + Dimethylacryloyl-CoA <-> ADP + Phosphate + H+ + 3-Methylglutaconyl-CoA  (cytosol)
   Genes: SKP52_RS10120 or SKP52_RS10110